Rhodosporidium toruloides-GEM_v1.3.0 (ranaabarghout/kinGEMs): Folate biosynthesis
Organism: Rhodotorula toruloides NP11
12 reactions and 8 genes.
The model file names no subsystems; reactions are grouped by the subsystem or pathway that their identifiers have in BiGG, VMH, KEGG or MetaCyc, so a group may be only a fragment of its pathway.

- chorismate + L-glutamine => 4-amino-4-deoxychorismate + L-glutamate in the cytoplasm. 4-amino-4-deoxychorismate synthase (EC 2.6.1.85), encoded by RHTO_01811. Included by getModelFromHomology
- 7,8-dihydropteroate + ATP + L-glutamate => ADP + dihydrofolic acid + H+ + phosphate in the cytoplasm. dihydrofolate synthase (EC 6.3.2.12), encoded by RHTO_03440. Included by getModelFromHomology
- dihydrofolic acid + H+ + NADPH => NADP(+) + THF in the cytoplasm. dihydrofolate reductase (EC 1.5.1.3), encoded by RHTO_02268. Included by getModelFromHomology
- ATP + L-glutamate + THF => 5,6,7,8-tetrahydrofolyl-L-glutamic acid + ADP + H+ + phosphate in the cytoplasm. tetrahydrofolate:L-glutamate gamma-ligase (ADP-forming) (EC 6.3.2.17), encoded by RHTO_03440 or RHTO_05405. Included by getModelFromHomology
- dihydrofolic acid + H+ + NADPH => NADP(+) + THF in the mitochondrion. dihydrofolate reductase (EC 1.5.1.3), encoded by RHTO_02268. Included by getModelFromHomology
- 7,8-dihydroneopterin => 2-amino-6-(hydroxymethyl)-7,8-dihydropteridin-4-ol + glycolaldehyde in the mitochondrion. dihydroneopterin aldolase (EC 2.5.1.15, 2.7.6.3, 4.1.2.25), encoded by RHTO_00942. Included by getModelFromHomology
- 2-amino-6-(hydroxymethyl)-7,8-dihydropteridin-4-ol + ATP => (2-amino-4-hydroxy-7,8-dihydropteridin-6-yl)methyl trihydrogen diphosphate + AMP + H+ in the mitochondrion. 2-amino-4-hydroxy-6-hydroxymethyldihydropteridine diphosphokinase (EC 2.5.1.15, 2.7.6.3, 4.1.2.25), encoded by RHTO_00942. Included by getModelFromHomology
- (2-amino-4-hydroxy-7,8-dihydropteridin-6-yl)methyl trihydrogen diphosphate + 4-aminobenzoate => 7,8-dihydropteroate + diphosphate in the mitochondrion. dihydropteroate synthase (EC 2.5.1.15, 2.7.6.3, 4.1.2.25), encoded by RHTO_00942. Included by getModelFromHomology
- 2-amino-6-(hydroxymethyl)-7,8-dihydropteridin-4-ol + 4-aminobenzoate => 7,8-dihydropteroate + H2O in the mitochondrion. dihydropteroate synthase (EC 2.5.1.15, 2.7.6.3, 4.1.2.25), encoded by RHTO_00942. Included by getModelFromHomology
- GTP + H2O => 7,8-dihydroneopterin 3'-triphosphate + formate + H+ in the cytoplasm. GTP cyclohydrolase I (EC 3.5.4.16), encoded by RHTO_06809. Included by getModelFromHomology
- 7,8-dihydroneopterin 3'-triphosphate + 3 H2O => 7,8-dihydroneopterin + 2 H+ + 3 phosphate in the cytoplasm. alkaline phosphatase (dihydroneopterin) (EC 3.1.3.1, 3.1.3.54, 3.1.7.6), encoded by RHTO_04438. Included by getModelFromHomology
- GTP + 3 H2O => 2,5-diamino-4-hydroxy-6-(5-phosphoribosylamino)pyrimidine + diphosphate + formate + 2 H+ in the cytoplasm. GTP cyclohydrolase II (EC 3.5.4.25), encoded by RHTO_04953. Included by getModelFromHomology